Fructose and mannose metabolism in Streptococcus mutans TCI 82
Subsystem of AGORA2 Streptococcus mutans TCI 82, a genome-scale metabolic model of Streptococcus mutans TCI 82, version 2.01. It holds 14 reactions and 22 genes.

1. Fructose-2, 6-Bisphosphate 2-Phosphatase, EC 3.1.3.46
   beta-D-fructofuranose 2,6-bisphosphate(4-) + H2O => D-Fructose 6-phosphate + phosphate  (cytosol)
   Genes: K5E_RS0105480
   KEGG R02731; MetaNetX MNXR99466

2. mannitol-1-phosphate 5-dehydrogenase, EC 1.1.1.17
   D-Mannitol 1-phosphate + NAD+ <=> D-Fructose 6-phosphate + H+ + NADH  (cytosol)
   Genes: (WP_002262168.1 or K5E_RS0105335) or (K5E_RS0105335 or WP_002262168.1)
   MetaNetX MNXR83262

3. Mannose-6-Phosphate Isomerase, EC 5.3.1.8
   D-Mannose 6-phosphate <=> D-Fructose 6-phosphate  (cytosol)
   Genes: K5E_RS0108310 or WP_002262655.1
   KEGG R01819; MetaNetX MNXR101382

4. sorbitol-6-phosphate dehydrogenase, EC 1.1.1.140
   NAD+ + D-Sorbitol 6-phosphate <=> D-Fructose 6-phosphate + H+ + NADH  (cytosol)
   Genes: (WP_002262910.1 or K5E_RS0101330) or (WP_002262910.1 or K5E_RS0101330)
   MetaNetX MNXR84172

5. Fucokinase, EC 2.7.1.52
   ATP + L-fucose => ADP + L-Fucose 1-phosphate + H+  (cytosol)
   Genes: K5E_RS0103910 or pfkB [WP_002263695.1] or K5E_RS0100545 or pfkB [WP_002262019.1]
   MetaNetX MNXR99595

6. Hexokinase (D-Mannose:ATP), EC 2.7.1.1, 2.7.1.7
   ATP + D-Mannose => ADP + H+ + D-Mannose 6-phosphate  (cytosol)
   Rhea 11031; KEGG R01326; MetaNetX MNXR95795

7. Alpha-galactosidase (EC 3.2.1.22)
   H2O + mannotriose (beta-1,4) <=> D-Galactose + Melibiose  (cytosol)
   Genes: WP_002279834.1 or K5E_RS0103940
   MetaNetX MNXR79744

8. D-Sorbitol Dehydrogenase (D-Fructose Producing), EC 1.1.1.14, 1.1.1.15
   NAD+ + D-glucitol => D-Fructose + H+ + NADH  (cytosol)
   KEGG R00875; MetaNetX MNXR104283

9. Hexokinase (D-Fructose:ATP), EC 2.7.1.1, 2.7.1.4
   ATP + D-Fructose => ADP + D-Fructose 6-phosphate + H+  (cytosol)
   Genes: K5E_RS0108315 or WP_002267139.1
   KEGG R00867; MetaNetX MNXR100614

10. Ketohexokinase, EC 2.7.1.3
   ATP + D-Fructose => ADP + D-Fructose 1-phosphate + H+  (cytosol)
   Genes: K5E_RS0105080
   Rhea 18148; KEGG R00866; MetaNetX MNXR100936

11. D-Fructose 1-Phosphate D-Glyceraldehyde-3-Phosphate-Lyase, EC 4.1.2.13
   D-Fructose 1-phosphate <=> Dihydroxyacetone phosphate + D-Glyceraldehyde  (cytosol)
   Genes: K5E_RS0100475
   Rhea 30854; KEGG R02568; MetaNetX MNXR99460

12. Triokinase, EC 2.7.1.28
   ATP + D-Glyceraldehyde => ADP + Glyceraldehyde 3-phosphate + H+  (cytosol)
   Genes: K5E_RS0105670 or WP_002263192.1
   KEGG R01059; MetaNetX MNXR104940

13. xylose isomerase, EC 5.3.1.5
   D-glucose <=> D-Fructose  (cytosol)
   Genes: K5E_RS0101325 or WP_002262911.1
   MetaNetX MNXR93649

14. salicylaldehyde:NAD+ oxidoreductase
   H2O + NAD+ + Salicylaldehyde <=> 2 H+ + NADH + Salicylic acid, o-Hydroxybenzoic acid  (cytosol)
   Genes: I6L88_RS04405 [WP_002263802.1] or K5E_RS0104405

Genes: K5E_RS0100475, K5E_RS0105480, K5E_RS0103910, pfkB, K5E_RS0100545, K5E_RS0108315, WP_002267139.1, K5E_RS0105080, WP_002262168.1, K5E_RS0105335, K5E_RS0108310, WP_002262655.1, WP_002279834.1, K5E_RS0103940, WP_002262910.1, K5E_RS0101330, I6L88_RS04405, K5E_RS0104405, K5E_RS0105670, WP_002263192.1, K5E_RS0101325, WP_002262911.1